Peptidoglycan biosynthesis in Mobiluncus curtisii ATCC 43063
Subsystem of 548479.6 (emmamglass/ProbioticsAndWomensHealth), a genome-scale metabolic model of Mobiluncus curtisii ATCC 43063. It holds 8 reactions and 10 genes.
The model file names no subsystems; reactions are grouped by the subsystem or pathway that their identifiers have in BiGG, VMH, KEGG or MetaCyc, so a group may be only a fragment of its pathway.
Identifiers like mcu:HMPREF0573_10475 are KEGG genes, often of other species, which seem to stand in for this genome's matching genes.

1. Undecaprenyl-diphosphate phosphohydrolase (rxn03901_c), EC 3.6.1.27
   Bactoprenyl diphosphate + H2O → Phosphate + 2 H+ + Undecaprenylphosphate  (cytosol)
   Genes: mcu:HMPREF0573_10475 or psed:DM292_00360 or asla:NCTC11923_00746

2. Udpmurac(Oyl-L-Ala-D-Gamma-Glu-L-Lys-D-Ala-D-Ala):Undecaprenyl-Phosphate Phospho-N-Acetylmuramoyl-Pentapeptide-Transferase (rxn03903_c), EC 2.7.8.13
   UDPMurAc(oyl-L-Ala-D-gamma-Glu-L-Lys-D-Ala-D-Ala) + Undecaprenylphosphate ⇌ MurAc(oyl-L-Ala-D-gamma-Glu-L-Lys-D-Ala-D-Ala)-diphospho- undecaprenol + UMP  (cytosol)
   Genes: mcu:HMPREF0573_11579

3. Udp-N-Acetylmuramoyl-L-Alanyl-Gamma-D-Glutamyl-Meso-2,6-Diaminopimeloyl-D-Alanyl-D-Alanine:Undecaprenyl-Phosphate Phospho-N-Acetylmuramoyl-Pentapeptide-Transferase (rxn03904_c), EC 2.7.8.13
   Undecaprenylphosphate + UDP-N-acetylmuramoyl-L-alanyl-D-glutamyl-6-carboxy-L-lysyl-D-alanyl- D-alanine ⇌ UMP + Undecaprenyl-diphospho-N-acetylmuramoyl-L-alanyl-D-glutamyl-meso-2-6-diaminopimeloyl-D-alanyl-D-alanine  (cytosol)
   Genes: mcu:HMPREF0573_11579

4. Udp-N-Acetyl-D-Glucosamine:Undecaprenyl-Diphospho-N-Acetylmuramoyl-L-Alanyl-Gamma-D-Glutamyl-Meso-2,6-Diaminopimeloyl-D-Alanyl-D-Alanine 4-Beta-N-Acetylglucosaminlytransferase (rxn03408_c), EC 2.4.1.227
   Undecaprenyl-diphospho-N-acetylmuramoyl-L-alanyl-D-glutamyl-meso-2-6-diaminopimeloyl-D-alanyl-D-alanine + UDP-N-acetylglucosamine ⇌ Undecaprenyl-diphospho-N-acetylmuramoyl--N-acetylglucosamine-L-ala-D-glu-meso-2-6-diaminopimeloyl-D-ala-D-ala + UDP  (cytosol)
   Genes: lxy:O159_16300 or mcu:HMPREF0573_11582

5. Udp-N-Acetyl-D-Glucosamine:N-Acetyl-Alpha-D-Muramyl(Oyl-L-Ala-Gamma-D-Glu-L-Lys-D-Ala-D-Ala)-Diphosphoundecaprenol 4-Beta-N-Acetylglucosaminlytransferase (rxn03933_c), EC 2.4.1.227
   MurAc(oyl-L-Ala-D-gamma-Glu-L-Lys-D-Ala-D-Ala)-diphospho- undecaprenol + UDP-N-acetylglucosamine ⇌ Undecaprenyl-diphospho-N-acetylmuramoyl-(N-acetylglucosamine)-L-alanyl-gamma-D-glutamyl-L-lysyl-D-alanyl-D-alanine + UDP  (cytosol)
   Genes: lxy:O159_16300 or mcu:HMPREF0573_11582

6. Udp-N-Acetylmuramoyl-L-Alanyl-D-Glutamyl-L-Lysine:Alanyl-D-Alanine Ligase (Adp-Forming) (rxn03140_c), EC 6.3.2.10
   UDP-N-acetylmuramoyl-L-alanyl-D-glutamyl-L-lysine + ATP + Ala-Ala ⇌ UDP-N-acetylmuramoyl-L-alanyl-D-glutamyl-L-lysyl-D-alanyl-D-alanine + ADP + Phosphate + H+  (cytosol)
   Genes: hmo:HM1_1592 or dsf:UWK_01734 or kim:G3T16_04170 or mcu:HMPREF0573_11578

7. UDP-N-acetylmuramoyl-L-alanyl-D-glutamate:L-lysine ligase (rxn02010_c), EC 6.3.2.7
   ATP + L-Lysine + UDP-N-acetylmuramoyl-L-alanyl-D-glutamate → UDP-N-acetylmuramoyl-L-alanyl-gamma-D-glutamyl-L-lysine + ADP + Phosphate + H+  (cytosol)

8. UDP-N-acetylmuramoyl-L-alanyl-D-glutamyl-L-lysine:alanyl-D-alanine (rxn03141_c), EC 6.3.2.10
   UDP-N-acetylmuramoyl-L-alanyl-gamma-D-glutamyl-L-lysine + ATP + Ala-Ala → UDPMurAc(oyl-L-Ala-D-gamma-Glu-L-Lys-D-Ala-D-Ala) + ADP + Phosphate + H+  (cytosol)